Sesquiterpenoid and triterpenoid biosynthesis in Nitrosomonas europaea (strain ATCC 19718 / NBRC 14298)
Subsystem of Path2Models BMID000000141407, a genome-scale metabolic model of Nitrosomonas europaea (strain ATCC 19718 / NBRC 14298). It holds 4 reactions and 2 genes.
The model assigns no subsystems; reactions are grouped by the KEGG pathway of their KEGG reaction, so a group may be only a fragment of its pathway. Arrows are two-way because the pipeline did not curate directions.

1. farnesyl-diphosphate:farnesyl-diphosphate farnesyltransferase (MNXR59177_i), EC 2.5.1.-, 2.5.1.103, 2.5.1.21, 2.5.1.96
   2 Farnesyl diphosphate ⇌ diphosphate(3-) + presqualene diphosphate  (intracellular)
   Genes: NE1958

2. presqualene-diphosphate diphosphate-lyase (reducing, squalene-forming) (MNXR8602_i), EC 1.3.1.-, 1.3.1.96, 2.5.1.21
   H(+) + presqualene diphosphate + NADPH ⇌ diphosphate(3-) + squalene + NADP(+)  (intracellular)
   Genes: NE1958

3. squalene mutase (cyclizing) (MNXR7569_i), EC 5.4.99.17
   squalene ⇌ hop-22(29)-ene  (intracellular)
   Genes: NE1168

4. squalene mutase (cyclizing) (MNXR7570_i), EC 4.2.1.129, 5.4.99.17
   H2O + squalene ⇌ hopan-22-ol  (intracellular)
   Genes: NE1168

Genes: NE1958, NE1168